Vitamin A metabolism in Streptococcus agalactiae BSU442
Subsystem of AGORA2 Streptococcus agalactiae BSU442, a genome-scale metabolic model of Streptococcus agalactiae BSU442, version 2.01. It holds 4 reactions and 6 genes.

reaction | equation | compartment | EC | gene rule | PMID
Retinol Dehydrogenase (All-Trans) | NAD+ + All-trans-Retinol <=> H+ + NADH + All-trans-Retinal | cytosol | 1.1.1.1, 1.1.1.105 | SAG0097_RS114950 or SAG0097_RS114945 or QOR44_RS07990 | -
Retinol Isomerase (11-Cis) | All-trans-Retinol <=> 11-cis-retinol | cytosol | 5.2.1.7 | tpiA | -
Long-Chain-Alcohol O-Fatty-Acyltransferase | Palmitoyl-CoA (n-C16:0CoA) + 11-cis-retinol <=> 11-Cis-Retinyl-Palmitate + CoA | cytosol | 2.3.1.75, 2.3.1.76, 2.3.1.135 | SAG0097_RS119550 or WP_032455382.1 | -
Acyl-CoA:retinol O-acyltransferase | Acyl coenzyme A + All-trans-Retinol <=> Retinyl Ester + CoA + H+ | cytosol | - | SAG0097_RS119550 or WP_032455382.1 | -